A KEGG organism pathway
Organism: Rhodococcus sp. DN22 (Prokaryotes > Bacteria > Actinomycetota > Rhodococcus)
Genes are placed on KEGG's reference pathway by orthology. The organism may not use every step.
Only part of this genome's gene assignments is listed here.

[Reaction sequence 1]
Step 1: D-Glucose 1-phosphate => dTDP-glucose. dTTP + D-Glucose 1-phosphate <=> Diphosphate + dTDP-glucose (R02328, EC 2.7.7.24). Catalysed by glucose-1-phosphate thymidylyltransferase: rfbA (RA302_01295).
Step 2: dTDP-glucose => dTDP-4-oxo-6-deoxy-D-glucose. dTDP-glucose <=> dTDP-4-oxo-6-deoxy-D-glucose + H2O (R06513, EC 4.2.1.46). Catalysed by dTDP-glucose 4,6-dehydratase: rfbB (RA302_01300).
Step 3: dTDP-4-oxo-6-deoxy-D-glucose <=> dTDP-4-dehydro-beta-L-rhamnose (R06514, EC 5.1.3.13). Catalysed by dTDP-4-dehydrorhamnose 3,5-epimerase: rfbC (RA302_01290).
Step 4: dTDP-4-dehydro-beta-L-rhamnose => dTDP-L-rhamnose. dTDP-L-rhamnose + NADP+ <=> dTDP-4-dehydro-beta-L-rhamnose + NADPH + H+ (R02777, EC 1.1.1.133). Catalysed by dTDP-4-dehydrorhamnose reductase: rfbD (RA302_10630).

[Further reactions]
- dTDP-4-oxo-6-deoxy-D-glucose => dTDP-4-amino-4,6-dideoxy-D-galactose. dTDP-4-amino-4,6-dideoxy-D-galactose + 2-Oxoglutarate <=> dTDP-4-oxo-6-deoxy-D-glucose + L-Glutamate (R04438, EC 2.6.1.59). Catalysed by dTDP-4-amino-4,6-dideoxygalactose transaminase: rffA (RA302_11915).
- GDP-mannose => GDP-4-dehydro-6-deoxy-D-mannose. GDP-mannose <=> GDP-4-dehydro-6-deoxy-D-mannose + H2O (R00888, EC 4.2.1.47). Catalysed by GDPmannose 4,6-dehydratase: gmd (RA302_06615), gmd (RA302_20890).
- N-Acetyl-alpha-D-glucosamine 1-phosphate => UDP-N-acetyl-alpha-D-glucosamine. UTP + N-Acetyl-alpha-D-glucosamine 1-phosphate <=> Diphosphate + UDP-N-acetyl-alpha-D-glucosamine (R00416, EC 2.7.7.23). Catalysed by bifunctional UDP-N-acetylglucosamine pyrophosphorylase / glucosamine-1-phosphate N-acetyltransferase: glmU (RA302_20975).

Name of this pathway: O-Antigen nucleotide sugar biosynthesis - Rhodococcus sp. DN22
KEGG pathway rhoo00541
Class: Metabolism > Glycan biosynthesis and metabolism

[Modules complete in this genome]
- dTDP-L-Rha biosynthesis, Glc-1P => dTDP-L-Rha (M00793)
